Glycerophospholipid metabolism in Streptococcus pneumoniae England14 9
Subsystem of AGORA2 Streptococcus pneumoniae England14 9, a genome-scale metabolic model of Streptococcus pneumoniae England14 9, version 2.01. It holds 123 reactions and 15 genes.

1. 14-methyl-hexa-decanoyl-ACP[acyl-carrier-protein] transferase, EC 2.3.1.180
   14-methyl-hexa-decanoyl-ACP + CoA ⇌ acyl carrier protein + fa12coa,Anteiso-C17:0 CoA Anteisoheptadecanoyl-CoA  (cytosol)
   Genes: CN75_RS05070
   MetaNetX MNXR53361

2. 2-methylbutanoyl-CoA[acyl-carrier-protein] transferase, EC 2.3.1.180
   2-methylbutanoyl-CoA(4-) + acyl carrier protein ⇌ 2-methylbutanoyl-ACP,2-methylbutyryl-ACP + CoA  (cytosol)
   Genes: CN75_RS05070
   MetaNetX MNXR53357

3. 12-methyl-tetra-decanoyl-ACP[acyl-carrier-protein] transferase, EC 2.3.1.180
   12-methyl-tetra-decanoyl-ACP + CoA ⇌ acyl carrier protein + fa4coa,Anteiso-C15:0 CoA Anteisopentadecanoyl-CoA  (cytosol)
   Genes: CN75_RS05070
   MetaNetX MNXR53360

4. 2-methylpropionyl-CoA[acyl-carrier-protein] transferase, EC 2.3.1.180
   acyl carrier protein + isobutyryl-CoA(4-) ⇌ 2-methylpropionyl-ACP,isobutyryl-ACP + CoA  (cytosol)
   Genes: CN75_RS05070
   MetaNetX MNXR53359

5. 14-methyl-pentadecanoyl-ACP[acyl-carrier-protein] transferase, EC 2.3.1.180
   14-methyl-pentadecanoyl-ACP + CoA ⇌ acyl carrier protein + fa6coa,Iso-C16:0 CoA Isohexadecanoyl-CoA  (cytosol)
   Genes: CN75_RS05070
   MetaNetX MNXR53365

6. 15-methyl-hexa-decanoyl-ACP[acyl-carrier-protein] transferase, EC 2.3.1.180
   15-methyl-hexa-decanoyl-ACP + CoA ⇌ acyl carrier protein + fa11coa, Iso-C17:0 CoA Isoheptadecanoyl-CoA  (cytosol)
   Genes: CN75_RS05070
   MetaNetX MNXR53363

7. 13-methyl-tetra-decanoyl-ACP[acyl-carrier-protein] transferase, EC 2.3.1.180
   13-methyl-tetra-decanoyl-ACP + CoA ⇌ acyl carrier protein + fa3coa,Iso-C15:0 CoA Isopentadecanoyl-CoA  (cytosol)
   Genes: CN75_RS05070
   MetaNetX MNXR53362

8. 12-methyl-tridecanoyl-ACP[acyl-carrier-protein] transferase, EC 2.3.1.180
   12-methyl-tridecanoyl-ACP + CoA ⇌ acyl carrier protein + fa1coa,Iso-C14:0 CoA Isotetradecanoyl-CoA  (cytosol)
   Genes: CN75_RS05070
   MetaNetX MNXR53364

9. 3-methylbutanoyl-CoA[acyl-carrier-protein] transferase, EC 2.3.1.180
   acyl carrier protein + Isovaleryl-CoA ⇌ 3-methylbutanoyl-ACP,isovaleryl-ACP + CoA  (cytosol)
   Genes: CN75_RS05070
   MetaNetX MNXR53358

10. hexadecanoyl-ACP[acyl-carrier-protein] transferase, EC 2.3.1.180
   CoA + Palmitoyl-ACP (n-C16:0ACP) ⇌ acyl carrier protein + Palmitoyl-CoA (n-C16:0CoA)  (cytosol)
   Genes: CN75_RS05070
   MetaNetX MNXR78083

11. stearyl-ACP[acyl-carrier-protein] transferase, EC 2.3.1.180
   CoA + Octadecanoyl-ACP (n-C18:0ACP) ⇌ acyl carrier protein + Stearoyl-CoA (n-C18:0CoA)  (cytosol)
   Genes: CN75_RS05070
   MetaNetX MNXR53368

12. tetradecanoyl-ACP[acyl-carrier-protein] transferase, EC 2.3.1.180
   CoA + Myristoyl-ACP (n-C14:0ACP) ⇌ acyl carrier protein + Tetradecanoyl-CoA (n-C14:0CoA)  (cytosol)
   Genes: CN75_RS05070
   MetaNetX MNXR53366

13. myristoyl-1-acylglycerol-3-phosphate O-acyltransferase, EC 2.3.1.51
   1-tetradecanoyl-sn-glycerol 3-phosphate + Tetradecanoyl-CoA (n-C14:0CoA) → CoA + 1,2-ditetradecanoyl-sn-glycerol 3-phosphate  (cytosol)
   Genes: CN75_RS10455
   MetaNetX MNXR94333

14. CDP-diacylglycerol synthetase (n-C14:0), EC 2.7.7.41
   CTP + H+ + 1,2-ditetradecanoyl-sn-glycerol 3-phosphate → CDP-1,2-ditetradecanoylglycerol + Diphosphate  (cytosol)
   Genes: CN75_RS04405
   MetaNetX MNXR82152

15. Phosphatidylglycerol synthase (n-C14:0), EC 2.7.8.5
   CDP-1,2-ditetradecanoylglycerol + Glycerol 3-phosphate → CMP + H+ + Phosphatidylglycerophosphate (ditetradecanoyl, n-C14:0)  (cytosol)
   Genes: CN75_RS13540
   MetaNetX MNXR69693

16. phosphatidylglycerol phosphate phosphatase (n-C14:0), EC 3.1.3.27
   H2O + Phosphatidylglycerophosphate (ditetradecanoyl, n-C14:0) → Phosphatidylglycerol (ditetradecanoyl, n-C14:0) + phosphate  (cytosol)
   Genes: CN75_RS12005
   MetaNetX MNXR94243

17. myristoyl-cardiolipin synthase, EC 2.7.8.-
   2 Phosphatidylglycerol (ditetradecanoyl, n-C14:0) ⇌ cardiolipin (tetratetradecanoyl, n-C14:0) + Glycerol  (cytosol)
   Genes: CN75_RS04100
   MetaNetX MNXR94338

18. palmitoyl-cardiolipin synthase, EC 2.7.8.-
   2 Phosphatidylglycerol (dihexadecanoyl, n-C16:0) ⇌ cardiolipin (tetrahexadecanoyl, n-C16:0) + Glycerol  (cytosol)
   Genes: CN75_RS04100
   MetaNetX MNXR80553

19. stearoyl-cardiolipin synthase, EC 2.7.8.-
   2 Phosphatidylglycerol (dioctadecanoyl, n-C18:0) ⇌ cardiolipin (tetraoctadecanoyl, n-C18:0) + Glycerol  (cytosol)
   Genes: CN75_RS04100
   MetaNetX MNXR80555

20. anteisopentadecanoyl-cardiolipin synthase, EC 2.7.8.-
   2 Phosphatidylglycerol (12-methyl-tetradecanoyl, anteiso-C15) ⇌ cardiolipin (12-methyl-tetradecanoyl, anteiso-C15) + Glycerol  (cytosol)
   Genes: CN75_RS04100
   MetaNetX MNXR80560

21. anteisoheptadecanoyl-cardiolipin synthase, EC 2.7.8.-
   2 Phosphatidylglycerol (14-methyl-hexadecanoyl, anteiso-C17) ⇌ cardiolipin (14-methyl-hexadecanoyl, anteiso-C17) + Glycerol  (cytosol)
   Genes: CN75_RS04100
   MetaNetX MNXR80557

22. isotetradecanoyl-cardiolipin synthase, EC 2.7.8.-
   2 Phosphatidylglycerol (12-methyltridecanoyl, iso-C14) ⇌ cardiolipin (12-methyl-tridecanoyl, iso-C14) + Glycerol  (cytosol)
   Genes: CN75_RS04100
   MetaNetX MNXR80558

23. isopentadecanoyl-cardiolipin synthase, EC 2.7.8.-
   2 Phosphatidylglycerol (13-methyltetradecanoyl, iso-C15) ⇌ cardiolipin (13-methyl-tetradecanoyl, iso-C15) + Glycerol  (cytosol)
   Genes: CN75_RS04100
   MetaNetX MNXR80559

24. isohexadecanoyl-cardiolipin synthase, EC 2.7.8.-
   2 Phosphatidylglycerol (14-methylpentadecanoyl, iso-C16) ⇌ cardiolipin (14-methyl-pentadecanoyl, iso-C16) + Glycerol  (cytosol)
   Genes: CN75_RS04100
   MetaNetX MNXR80561

25. isoheptadecanoyl-cardiolipin synthase, EC 2.7.8.-
   2 Phosphatidylglycerol (15-methyl-hexadecanoyl, iso-C17) ⇌ cardiolipin (15-methyl-hexadecanoyl, iso-C17) + Glycerol  (cytosol)
   Genes: CN75_RS04100
   MetaNetX MNXR80556

26. Glycerol dehydrogenase, EC 1.1.1.6
   Glycerol + NAD+ → glycerone + H+ + NADH  (cytosol)
   Genes: CN75_RS04370
   MetaNetX MNXR69172

27. Glycerol Kinase, EC 2.7.1.30
   ATP + Glycerol → ADP + Glycerol 3-phosphate + H+  (cytosol)
   Genes: CN75_RS13360
   Rhea 21647; KEGG R00847; MetaNetX MNXR100348

28. glycerol-3-phosphate acyltransferase (C12:0), EC 2.3.1.15
   Dodecanoyl-ACP (n-C12:0ACP) + Glycerol 3-phosphate → 1-acyl-sn-glycerol 3-phosphate(2-) + acyl carrier protein  (cytosol)
   Genes: CN75_RS06915 and CN75_RS03400
   MetaNetX MNXR55513

29. 1-tetradecanoyl-sn-glycerol 3-phosphate O-acyltransferase (n-C12:0), EC 2.3.1.51
   1-acyl-sn-glycerol 3-phosphate(2-) + Dodecanoyl-ACP (n-C12:0ACP) → acyl carrier protein + 1,2-didodecanoyl-sn-glycerol 3-phosphate  (cytosol)
   Genes: CN75_RS10455
   MetaNetX MNXR68311

30. CDP-diacylglycerol synthetase (n-C12:0), EC 2.7.7.41
   CTP + H+ + 1,2-didodecanoyl-sn-glycerol 3-phosphate → CDP-1,2-didodecanoylglycerol + Diphosphate  (cytosol)
   Genes: CN75_RS04405
   MetaNetX MNXR68647

31. Phosphatidylglycerol synthase (n-C12:0), EC 2.7.8.5
   CDP-1,2-didodecanoylglycerol + Glycerol 3-phosphate → CMP + H+ + Phosphatidylglycerophosphate (didodecanoyl, n-C12:0)  (cytosol)
   Genes: CN75_RS13540
   MetaNetX MNXR69692

32. phosphatidylglycerol phosphate phosphatase (n-C14:0), EC 3.1.3.27
   H2O + Phosphatidylglycerophosphate (didodecanoyl, n-C12:0) → Phosphatidylglycerol (didodecanoyl, n-C12:0) + phosphate  (cytosol)
   Genes: CN75_RS12005
   MetaNetX MNXR69680

33. glycerol-3-phosphate acyltransferase (C14:0), EC 2.3.1.15
   Glycerol 3-phosphate + Myristoyl-ACP (n-C14:0ACP) → 1-tetradecanoyl-sn-glycerol 3-phosphate + acyl carrier protein  (cytosol)
   Genes: CN75_RS03400 and CN75_RS06915
   MetaNetX MNXR69065

34. 1-tetradecanoyl-sn-glycerol 3-phosphate O-acyltransferase (n-C14:0), EC 2.3.1.51
   1-tetradecanoyl-sn-glycerol 3-phosphate + Myristoyl-ACP (n-C14:0ACP) → acyl carrier protein + 1,2-ditetradecanoyl-sn-glycerol 3-phosphate  (cytosol)
   Genes: CN75_RS10455
   MetaNetX MNXR81582

35. glycerol-3-phosphate acyltransferase (C14:1), EC 2.3.1.15
   Glycerol 3-phosphate + cis-tetradec-7-enoyl-[acyl-carrier protein] (n-C14:1) → 1-tetradec-7-enoyl-sn-glycerol 3-phosphate + acyl carrier protein  (cytosol)
   Genes: CN75_RS06915 and CN75_RS03400
   MetaNetX MNXR69066

36. 1-tetradec-7-enoyl-sn-glycerol 3-phosphate O-acyltransferase (n-C14:1), EC 2.3.1.51
   1-tetradec-7-enoyl-sn-glycerol 3-phosphate + cis-tetradec-7-enoyl-[acyl-carrier protein] (n-C14:1) → acyl carrier protein + 1,2-ditetradec-7-enoyl-sn-glycerol 3-phosphate  (cytosol)
   Genes: CN75_RS10455
   MetaNetX MNXR68313

37. CDP-diacylglycerol synthetase (n-C14:1), EC 2.7.7.41
   CTP + H+ + 1,2-ditetradec-7-enoyl-sn-glycerol 3-phosphate → CDP-1,2-ditetradec-7-enoylglycerol + Diphosphate  (cytosol)
   Genes: CN75_RS04405
   MetaNetX MNXR68649

38. Phosphatidylglycerol synthase (n-C14:1), EC 2.7.8.5
   CDP-1,2-ditetradec-7-enoylglycerol + Glycerol 3-phosphate → CMP + H+ + Phosphatidylglycerophosphate (ditetradec-7-enoyl, n-C14:1)  (cytosol)
   Genes: CN75_RS13540
   MetaNetX MNXR69694

39. phosphatidylglycerol phosphate phosphatase (n-C14:1), EC 3.1.3.27
   H2O + Phosphatidylglycerophosphate (ditetradec-7-enoyl, n-C14:1) → Phosphatidylglycerol (ditetradec-7-enoyl, n-C14:1) + phosphate  (cytosol)
   Genes: CN75_RS12005
   MetaNetX MNXR94244

40. glycerol-3-phosphate acyltransferase (C16:0), EC 2.3.1.15
   Glycerol 3-phosphate + Palmitoyl-ACP (n-C16:0ACP) → 1-hexadecanoyl-sn-glycerol 3-phosphate + acyl carrier protein  (cytosol)
   Genes: CN75_RS03400 and CN75_RS06915
   MetaNetX MNXR69067

41. palmitoyl-1-acylglycerol-3-phosphate O-acyltransferase, EC 2.3.1.51
   1-hexadecanoyl-sn-glycerol 3-phosphate + Palmitoyl-CoA (n-C16:0CoA) → CoA + 1,2-dihexadecanoyl-sn-glycerol 3-phosphate  (cytosol)
   Genes: CN75_RS10455
   MetaNetX MNXR94332

42. CDP-diacylglycerol synthetase (n-C16:0), EC 2.7.7.41
   CTP + H+ + 1,2-dihexadecanoyl-sn-glycerol 3-phosphate → CDP-1,2-dihexadecanoylglycerol + Diphosphate  (cytosol)
   Genes: CN75_RS04405
   MetaNetX MNXR82153

43. Phosphatidylglycerol synthase (n-C16:0), EC 2.7.8.5
   CDP-1,2-dihexadecanoylglycerol + Glycerol 3-phosphate → CMP + H+ + Phosphatidylglycerophosphate (dihexadecanoyl, n-C16:0)  (cytosol)
   Genes: CN75_RS13540
   MetaNetX MNXR69695

44. phosphatidylglycerol phosphate phosphatase (n-C16:0), EC 3.1.3.27
   H2O + Phosphatidylglycerophosphate (dihexadecanoyl, n-C16:0) → Phosphatidylglycerol (dihexadecanoyl, n-C16:0) + phosphate  (cytosol)
   Genes: CN75_RS12005
   MetaNetX MNXR69683

45. 1-hexadecanoyl-sn-glycerol 3-phosphate O-acyltransferase (n-C16:0), EC 2.3.1.51
   1-hexadecanoyl-sn-glycerol 3-phosphate + Palmitoyl-ACP (n-C16:0ACP) → acyl carrier protein + 1,2-dihexadecanoyl-sn-glycerol 3-phosphate  (cytosol)
   Genes: CN75_RS10455
   MetaNetX MNXR81583

46. glycerol-3-phosphate acyltransferase (C16:1), EC 2.3.1.15
   Glycerol 3-phosphate + cis-hexadec-9-enoyl-[acyl-carrier protein] (n-C16:1) → 1-hexadec-9-enoyl-sn-glycerol 3-phosphate + acyl carrier protein  (cytosol)
   Genes: CN75_RS06915 and CN75_RS03400
   MetaNetX MNXR82925

47. 1-hexadec-7-enoyl-sn-glycerol 3-phosphate O-acyltransferase (n-C16:1), EC 2.3.1.51
   1-hexadec-9-enoyl-sn-glycerol 3-phosphate + cis-hexadec-9-enoyl-[acyl-carrier protein] (n-C16:1) → acyl carrier protein + 1,2-dihexadec-9-enoyl-sn-glycerol 3-phosphate  (cytosol)
   Genes: CN75_RS10455
   MetaNetX MNXR81585

48. CDP-diacylglycerol synthetase (n-C16:1), EC 2.7.7.41
   CTP + H+ + 1,2-dihexadec-9-enoyl-sn-glycerol 3-phosphate → CDP-1,2-dihexadec-9-enoylglycerol + Diphosphate  (cytosol)
   Genes: CN75_RS04405
   MetaNetX MNXR68652

49. Phosphatidylglycerol synthase (n-C16:1), EC 2.7.8.5
   CDP-1,2-dihexadec-9-enoylglycerol + Glycerol 3-phosphate → CMP + H+ + Phosphatidylglycerophosphate (dihexadec-9-enoyl, n-C16:1)  (cytosol)
   Genes: CN75_RS13540
   MetaNetX MNXR69697

50. phosphatidylglycerol phosphate phosphatase (n-C16:1), EC 3.1.3.27
   H2O + Phosphatidylglycerophosphate (dihexadec-9-enoyl, n-C16:1) → Phosphatidylglycerol (dihexadec-9-enoyl, n-C16:1) + phosphate  (cytosol)
   Genes: CN75_RS12005
   MetaNetX MNXR69685

51. glycerol-3-phosphate acyltransferase (C18:0), EC 2.3.1.15
   Glycerol 3-phosphate + Octadecanoyl-ACP (n-C18:0ACP) → 1-octadecanoyl-sn-glycerol 3-phosphate + acyl carrier protein  (cytosol)
   Genes: CN75_RS06915 and CN75_RS03400
   MetaNetX MNXR82926

52. stearoyl-1-acylglycerol-3-phosphate O-acyltransferase, EC 2.3.1.51
   1-octadecanoyl-sn-glycerol 3-phosphate + Stearoyl-CoA (n-C18:0CoA) → CoA + 1,2-dioctadecanoyl-sn-glycerol 3-phosphate  (cytosol)
   Genes: CN75_RS10455
   MetaNetX MNXR94334

53. CDP-diacylglycerol synthetase (n-C18:0), EC 2.7.7.41
   CTP + H+ + 1,2-dioctadecanoyl-sn-glycerol 3-phosphate → CDP-1,2-dioctadecanoylglycerol + Diphosphate  (cytosol)
   Genes: CN75_RS04405
   MetaNetX MNXR82154

54. Phosphatidylglycerol synthase (n-C18:0), EC 2.7.8.5
   CDP-1,2-dioctadecanoylglycerol + Glycerol 3-phosphate → CMP + H+ + Phosphatidylglycerophosphate (dioctadecanoyl, n-C18:0)  (cytosol)
   Genes: CN75_RS13540
   MetaNetX MNXR69698

55. phosphatidylglycerol phosphate phosphatase (n-C18:0), EC 3.1.3.27
   H2O + Phosphatidylglycerophosphate (dioctadecanoyl, n-C18:0) → Phosphatidylglycerol (dioctadecanoyl, n-C18:0) + phosphate  (cytosol)
   Genes: CN75_RS12005
   MetaNetX MNXR69686

56. Phosphatidylserine syntase (n-C18:0), EC 2.7.8.8
   CDP-1,2-dioctadecanoylglycerol + L-serine → CMP + H+ + phosphatidylserine (dioctadecanoyl, n-C18:0)  (cytosol)
   MetaNetX MNXR69817

57. Phosphatidylserine decarboxylase (n-C18:0), EC 4.1.1.65
   H+ + phosphatidylserine (dioctadecanoyl, n-C18:0) → CO2 + phosphatidylethanolamine (dioctadecanoyl, n-C18:0)  (cytosol)
   MetaNetX MNXR69806

58. Phosphatidate phosphatase (n-C18:0), EC 3.1.3.4
   H2O + 1,2-dioctadecanoyl-sn-glycerol 3-phosphate → 1,2-Diacyl-sn-glycerol (dioctadecanoyl, n-C18:0) + phosphate  (cytosol)
   MetaNetX MNXR94236

59. diacylglycerol kinase (n-C18:0), EC 2.7.1.107
   1,2-Diacyl-sn-glycerol (dioctadecanoyl, n-C18:0) + ATP → ADP + H+ + 1,2-dioctadecanoyl-sn-glycerol 3-phosphate  (cytosol)
   Genes: CN75_RS07525
   MetaNetX MNXR94183

60. 1-octadecanoyl-sn-glycerol 3-phosphate O-acyltransferase (n-C18:0), EC 2.3.1.51
   1-octadecanoyl-sn-glycerol 3-phosphate + Octadecanoyl-ACP (n-C18:0ACP) → acyl carrier protein + 1,2-dioctadecanoyl-sn-glycerol 3-phosphate  (cytosol)
   Genes: CN75_RS10455
   MetaNetX MNXR81586

61. glycerol-3-phosphate acyltransferase (C18:1), EC 2.3.1.15
   Glycerol 3-phosphate + cis-octadec-11-enoyl-[acyl-carrier protein] (n-C18:1) → 1-octadec-11-enoyl-sn-glycerol 3-phosphate + acyl carrier protein  (cytosol)
   Genes: CN75_RS03400 and CN75_RS06915
   MetaNetX MNXR82928

62. 1-octadec-7-enoyl-sn-glycerol 3-phosphate O-acyltransferase (n-C18:1), EC 2.3.1.51
   1-octadec-11-enoyl-sn-glycerol 3-phosphate + cis-octadec-11-enoyl-[acyl-carrier protein] (n-C18:1) → acyl carrier protein + 1,2-dioctadec-11-enoyl-sn-glycerol 3-phosphate  (cytosol)
   Genes: CN75_RS10455
   MetaNetX MNXR81588

63. CDP-diacylglycerol synthetase (n-C18:1), EC 2.7.7.41
   CTP + H+ + 1,2-dioctadec-11-enoyl-sn-glycerol 3-phosphate → CDP-1,2-dioctadec-11-enoylglycerol + Diphosphate  (cytosol)
   Genes: CN75_RS04405
   MetaNetX MNXR68654

64. Phosphatidylglycerol synthase (n-C18:1), EC 2.7.8.5
   CDP-1,2-dioctadec-11-enoylglycerol + Glycerol 3-phosphate → CMP + H+ + Phosphatidylglycerophosphate (dioctadec-11-enoyl, n-C18:1)  (cytosol)
   Genes: CN75_RS13540
   MetaNetX MNXR69699

65. phosphatidylglycerol phosphate phosphatase (n-C18:1), EC 3.1.3.27
   H2O + Phosphatidylglycerophosphate (dioctadec-11-enoyl, n-C18:1) → Phosphatidylglycerol (dioctadec-11-enoyl, n-C18:1) + phosphate  (cytosol)
   Genes: CN75_RS12005
   MetaNetX MNXR69687

66. anteisopentadecanoyl-glycerol-3-phosphate O-acyltransferase, EC 2.3.1.15
   fa4coa,Anteiso-C15:0 CoA Anteisopentadecanoyl-CoA + Glycerol 3-phosphate + H+ → 1-anteisopentadecanoyl-sn-glycerol 3-phosphate (12-methyl-tetradecanoyl, anteiso-C15) + CoA  (cytosol)
   Genes: CN75_RS06915 and CN75_RS03400
   MetaNetX MNXR28666

67. anteisopentadecanoyl-1-acylglycerol-3-phosphate O-acyltransferase, EC 2.3.1.51
   1-anteisopentadecanoyl-sn-glycerol 3-phosphate (12-methyl-tetradecanoyl, anteiso-C15) + fa4coa,Anteiso-C15:0 CoA Anteisopentadecanoyl-CoA → CoA + H+ + 1,2-dianteisopentadecanoyl-sn-glycerol 3-phosphate (12-methyl-tetradecanoyl, anteiso-C15)  (cytosol)
   Genes: CN75_RS10455
   MetaNetX MNXR28675

68. anteisopentadecanoyl-phosphatidate cytidylyltransferase, EC 2.7.7.41
   CTP + H+ + 1,2-dianteisopentadecanoyl-sn-glycerol 3-phosphate (12-methyl-tetradecanoyl, anteiso-C15) → CDP-1,2-dianteisopentadecanoylglycerol (12-methyl-tetradecanoyl, anteiso-C15) + Diphosphate  (cytosol)
   Genes: CN75_RS04405
   MetaNetX MNXR80505

69. anteisopentadecanoyl-CDPdiacylglycerolsn-glycerol-3-phosphate 3-phosphatidyltransferase, EC 2.7.8.5
   CDP-1,2-dianteisopentadecanoylglycerol (12-methyl-tetradecanoyl, anteiso-C15) + Glycerol 3-phosphate → CMP + H+ + Phosphatidylglycerophosphate (12-methyl-tetradecanoyl, anteiso-C15)  (cytosol)
   Genes: CN75_RS13540
   MetaNetX MNXR28720

70. anteisopentadecanoyl-Phosphatidylglycerophosphate phosphohydrolase, EC 3.1.3.27
   H2O + Phosphatidylglycerophosphate (12-methyl-tetradecanoyl, anteiso-C15) → Phosphatidylglycerol (12-methyl-tetradecanoyl, anteiso-C15) + phosphate  (cytosol)
   Genes: CN75_RS12005
   MetaNetX MNXR28726

71. anteisoheptadecanoyl-glycerol-3-phosphate O-acyltransferase, EC 2.3.1.15
   fa12coa,Anteiso-C17:0 CoA Anteisoheptadecanoyl-CoA + Glycerol 3-phosphate → 1-anteisoheptadecanoyl-sn-glycerol 3-phosphate (14-methyl-hexadecanoyl, anteiso-C17) + CoA  (cytosol)
   Genes: CN75_RS03400 and CN75_RS06915
   MetaNetX MNXR28663

72. anteisoheptadecanoyl-1-acylglycerol-3-phosphate O-acyltransferase, EC 2.3.1.51
   1-anteisoheptadecanoyl-sn-glycerol 3-phosphate (14-methyl-hexadecanoyl, anteiso-C17) + fa12coa,Anteiso-C17:0 CoA Anteisoheptadecanoyl-CoA → CoA + 1,2-dianteisoheptadecanoyl-sn-glycerol 3-phosphate (14-methyl-hexadecanoyl, anteiso-C17)  (cytosol)
   Genes: CN75_RS10455
   MetaNetX MNXR28671

73. anteisoheptadecanoyl-phosphatidate cytidylyltransferase, EC 2.7.7.41
   CTP + H+ + 1,2-dianteisoheptadecanoyl-sn-glycerol 3-phosphate (14-methyl-hexadecanoyl, anteiso-C17) → CDP-1,2-dianteisoheptadecanoylglycerol (14-methyl-hexadecanoyl, anteiso-C17) + Diphosphate  (cytosol)
   Genes: CN75_RS04405
   MetaNetX MNXR80502

74. anteisoheptadecanoyl-CDPdiacylglycerolsn-glycerol-3-phosphate 3-phosphatidyltransferase, EC 2.7.8.5
   CDP-1,2-dianteisoheptadecanoylglycerol (14-methyl-hexadecanoyl, anteiso-C17) + Glycerol 3-phosphate → CMP + H+ + Phosphatidylglycerophosphate (14-methyl-hexadecanoyl, anteiso-C17)  (cytosol)
   Genes: CN75_RS13540
   MetaNetX MNXR28717

75. anteisoheptadecanoyl-Phosphatidylglycerophosphate phosphohydrolase, EC 3.1.3.27
   H2O + Phosphatidylglycerophosphate (14-methyl-hexadecanoyl, anteiso-C17) → Phosphatidylglycerol (14-methyl-hexadecanoyl, anteiso-C17) + phosphate  (cytosol)
   Genes: CN75_RS12005
   MetaNetX MNXR28723

76. anteisoheptadecanoyl-CDPdiacylglycerol-serine O-phosphatidyltransferase, EC 2.7.8.8
   CDP-1,2-dianteisoheptadecanoylglycerol (14-methyl-hexadecanoyl, anteiso-C17) + L-serine → CMP + H+ + Phosphatidylserine (14-methyl-hexadecanoyl, anteiso-C17)  (cytosol)
   MetaNetX MNXR28684

77. anteisoheptadecanoyl-phosphatidylserine decarboxylase, EC 4.1.1.65
   H+ + Phosphatidylserine (14-methyl-hexadecanoyl, anteiso-C17) → CO2 + Phosphatidylethanolamine (14-methyl-hexadecanoyl, anteiso-C17)  (cytosol)
   MetaNetX MNXR28690

78. anteisoheptadecanoyl-phosphatidic acid phosphatase, EC 3.1.3.4
   H2O + 1,2-dianteisoheptadecanoyl-sn-glycerol 3-phosphate (14-methyl-hexadecanoyl, anteiso-C17) → 1,2-Dianteisoheptadecanoyl-sn-glycerol + phosphate  (cytosol)
   MetaNetX MNXR28696

79. anteisoheptadecanoyl-UDP-glucosyltransferase (monoglucosyl)
   1,2-Dianteisoheptadecanoyl-sn-glycerol + UDPglucose ⇌ H+ + Monoglucosyl-1,2 dianteisoheptadecanoylglycerol + UDP  (cytosol)
   MetaNetX MNXR80529

80. anteisoheptadecanoyl-UDP-glucosyltransferase (diglucosyl)
   Monoglucosyl-1,2 dianteisoheptadecanoylglycerol + UDPglucose ⇌ Diglucosyl-1,2 dianteisoheptadecanoylglycerol + H+ + UDP  (cytosol)
   MetaNetX MNXR80520

81. anteisoheptadecanoyl-Diacylglycerol kinase, EC 2.7.1.107
   1,2-Dianteisoheptadecanoyl-sn-glycerol + ATP → ADP + H+ + 1,2-dianteisoheptadecanoyl-sn-glycerol 3-phosphate (14-methyl-hexadecanoyl, anteiso-C17)  (cytosol)
   Genes: CN75_RS07525
   MetaNetX MNXR28711

82. isotetradecanoyl-glycerol-3-phosphate O-acyltransferase, EC 2.3.1.15
   Glycerol 3-phosphate + H+ + fa1coa,Iso-C14:0 CoA Isotetradecanoyl-CoA → 1-isotetradecanoyl-sn-glycerol 3-phosphate (12-methyl-tridecanoyl, iso-C14) + CoA  (cytosol)
   Genes: CN75_RS06915 and CN75_RS03400
   MetaNetX MNXR28664

83. isotetradecanoyl-1-acylglycerol-3-phosphate O-acyltransferase, EC 2.3.1.51
   1-isotetradecanoyl-sn-glycerol 3-phosphate (12-methyl-tridecanoyl, iso-C14) + fa1coa,Iso-C14:0 CoA Isotetradecanoyl-CoA → CoA + H+ + 1,2-diisotetradecanoyl-sn-glycerol 3-phosphate (12-methyl-tridecanoyl, iso-C14)  (cytosol)
   Genes: CN75_RS10455
   MetaNetX MNXR28673

84. isotetradecanoyl-phosphatidate cytidylyltransferase, EC 2.7.7.41
   CTP + H+ + 1,2-diisotetradecanoyl-sn-glycerol 3-phosphate (12-methyl-tridecanoyl, iso-C14) → CDP-1,2-diisotetradecanoylglycerol (12-methyl-tridecanoyl, iso-C14) + Diphosphate  (cytosol)
   Genes: CN75_RS04405
   MetaNetX MNXR80503

85. isotetradecanoyl-CDPdiacylglycerolsn-glycerol-3-phosphate 3-phosphatidyltransferase, EC 2.7.8.5
   CDP-1,2-diisotetradecanoylglycerol (12-methyl-tridecanoyl, iso-C14) + Glycerol 3-phosphate → CMP + H+ + Phosphatidylglycerophosphate (12-methyltridecanoyl, iso-C14)  (cytosol)
   Genes: CN75_RS13540
   MetaNetX MNXR28718

86. isotetradecanoyl-Phosphatidylglycerophosphate phosphohydrolase, EC 3.1.3.27
   H2O + Phosphatidylglycerophosphate (12-methyltridecanoyl, iso-C14) → Phosphatidylglycerol (12-methyltridecanoyl, iso-C14) + phosphate  (cytosol)
   Genes: CN75_RS12005
   MetaNetX MNXR28724

87. isopentadecanoyl-glycerol-3-phosphate O-acyltransferase, EC 2.3.1.15
   Glycerol 3-phosphate + H+ + fa3coa,Iso-C15:0 CoA Isopentadecanoyl-CoA → 1-isopentadecanoyl-sn-glycerol 3-phosphate (13-methyl-tetradecanoyl, iso-C15) + CoA  (cytosol)
   Genes: CN75_RS03400 and CN75_RS06915
   MetaNetX MNXR28665

88. isopentadecanoyl-1-acylglycerol-3-phosphate O-acyltransferase, EC 2.3.1.51
   1-isopentadecanoyl-sn-glycerol 3-phosphate (13-methyl-tetradecanoyl, iso-C15) + fa3coa,Iso-C15:0 CoA Isopentadecanoyl-CoA → CoA + H+ + 1,2-diisopentadecanoyl-sn-glycerol 3-phosphate (13-methyl-tetradecanoyl, iso-C15)  (cytosol)
   Genes: CN75_RS10455
   MetaNetX MNXR28674

89. isopentadecanoyl-phosphatidate cytidylyltransferase, EC 2.7.7.41
   CTP + H+ + 1,2-diisopentadecanoyl-sn-glycerol 3-phosphate (13-methyl-tetradecanoyl, iso-C15) → CDP-1,2-diisopentadecanoylglycerol (13-methyl-tetradecanoyl, iso-C15) + Diphosphate  (cytosol)
   Genes: CN75_RS04405
   MetaNetX MNXR80504

90. isopentadecanoyl-CDPdiacylglycerolsn-glycerol-3-phosphate 3-phosphatidyltransferase, EC 2.7.8.5
   CDP-1,2-diisopentadecanoylglycerol (13-methyl-tetradecanoyl, iso-C15) + Glycerol 3-phosphate → CMP + H+ + Phosphatidylglycerophosphate (13-methyltetradecanoyl, iso-C15)  (cytosol)
   Genes: CN75_RS13540
   MetaNetX MNXR28719

91. isopentadecanoyl-Phosphatidylglycerophosphate phosphohydrolase, EC 3.1.3.27
   H2O + Phosphatidylglycerophosphate (13-methyltetradecanoyl, iso-C15) → Phosphatidylglycerol (13-methyltetradecanoyl, iso-C15) + phosphate  (cytosol)
   Genes: CN75_RS12005
   MetaNetX MNXR28725

92. isohexadecanoyl-glycerol-3-phosphate O-acyltransferase, EC 2.3.1.15
   Glycerol 3-phosphate + H+ + fa6coa,Iso-C16:0 CoA Isohexadecanoyl-CoA → 1-isohexadecanoyl-sn-glycerol 3-phosphate (14-methyl-pentadecanoyl, iso-C16) + CoA  (cytosol)
   Genes: CN75_RS03400 and CN75_RS06915
   MetaNetX MNXR28667

93. isohexadecanoyl-1-acylglycerol-3-phosphate O-acyltransferase, EC 2.3.1.51
   1-isohexadecanoyl-sn-glycerol 3-phosphate (14-methyl-pentadecanoyl, iso-C16) + fa6coa,Iso-C16:0 CoA Isohexadecanoyl-CoA → CoA + H+ + 1,2-diisohexadecanoyl-sn-glycerol 3-phosphate (14-methyl-pentadecanoyl, iso-C16)  (cytosol)
   Genes: CN75_RS10455
   MetaNetX MNXR28676

94. isohexadecanoyl-phosphatidate cytidylyltransferase, EC 2.7.7.41
   CTP + H+ + 1,2-diisohexadecanoyl-sn-glycerol 3-phosphate (14-methyl-pentadecanoyl, iso-C16) → CDP-1,2-diisohexadecanoylglycerol (14-methyl-pentadecanoyl, iso-C16) + Diphosphate  (cytosol)
   Genes: CN75_RS04405
   MetaNetX MNXR80506

95. isohexadecanoyl-CDPdiacylglycerolsn-glycerol-3-phosphate 3-phosphatidyltransferase, EC 2.7.8.5
   CDP-1,2-diisohexadecanoylglycerol (14-methyl-pentadecanoyl, iso-C16) + Glycerol 3-phosphate → CMP + H+ + Phosphatidylglycerophosphate (14-methylpentadecanoyl, iso-C16)  (cytosol)
   Genes: CN75_RS13540
   MetaNetX MNXR28721

96. isohexadecanoyl-Phosphatidylglycerophosphate phosphohydrolase, EC 3.1.3.27
   H2O + Phosphatidylglycerophosphate (14-methylpentadecanoyl, iso-C16) → Phosphatidylglycerol (14-methylpentadecanoyl, iso-C16) + phosphate  (cytosol)
   Genes: CN75_RS12005
   MetaNetX MNXR28727

97. isoheptadecanoyl-glycerol-3-phosphate O-acyltransferase, EC 2.3.1.15
   Glycerol 3-phosphate + fa11coa, Iso-C17:0 CoA Isoheptadecanoyl-CoA → 1-isoheptadecanoyl-sn-glycerol 3-phosphate (15-methyl-hexadecanoyl, iso-C17) + CoA  (cytosol)
   Genes: CN75_RS06915 and CN75_RS03400
   MetaNetX MNXR28662

98. isoheptadecanoyl-1-acylglycerol-3-phosphate O-acyltransferase, EC 2.3.1.51
   1-isoheptadecanoyl-sn-glycerol 3-phosphate (15-methyl-hexadecanoyl, iso-C17) + fa11coa, Iso-C17:0 CoA Isoheptadecanoyl-CoA → CoA + 1,2-diisoheptadecanoyl-sn-glycerol 3-phosphate (15-methyl-hexadecanoyl, iso-C17)  (cytosol)
   Genes: CN75_RS10455
   MetaNetX MNXR28672

99. isoheptadecanoyl-phosphatidate cytidylyltransferase, EC 2.7.7.41
   CTP + H+ + 1,2-diisoheptadecanoyl-sn-glycerol 3-phosphate (15-methyl-hexadecanoyl, iso-C17) → CDP-1,2-diisoheptadecanoylglycerol (15-methyl-hexadecanoyl, iso-C17) + Diphosphate  (cytosol)
   Genes: CN75_RS04405
   MetaNetX MNXR80501

100. isoheptadecanoyl-CDPdiacylglycerolsn-glycerol-3-phosphate 3-phosphatidyltransferase, EC 2.7.8.5
   CDP-1,2-diisoheptadecanoylglycerol (15-methyl-hexadecanoyl, iso-C17) + Glycerol 3-phosphate → CMP + H+ + Phosphatidylglycerophosphate (15-methyl-hexadecanoyl, iso-C17)  (cytosol)
   Genes: CN75_RS13540
   MetaNetX MNXR28716

101. isoheptadecanoyl-Phosphatidylglycerophosphate phosphohydrolase, EC 3.1.3.27
   H2O + Phosphatidylglycerophosphate (15-methyl-hexadecanoyl, iso-C17) → Phosphatidylglycerol (15-methyl-hexadecanoyl, iso-C17) + phosphate  (cytosol)
   Genes: CN75_RS12005
   MetaNetX MNXR28722

102. isoheptadecanoyl-CDPdiacylglycerol-serine O-phosphatidyltransferase, EC 2.7.8.8
   CDP-1,2-diisoheptadecanoylglycerol (15-methyl-hexadecanoyl, iso-C17) + L-serine → CMP + H+ + Phosphatidylserine (15-methyl-hexadecanoyl, iso-C17)  (cytosol)
   MetaNetX MNXR28683

103. isoheptadecanoyl-phosphatidylserine decarboxylase, EC 4.1.1.65
   H+ + Phosphatidylserine (15-methyl-hexadecanoyl, iso-C17) → CO2 + Phosphatidylethanolamine (15-methyl-hexadecanoyl, iso-C17)  (cytosol)
   MetaNetX MNXR28689

104. isoheptadecanoyl-phosphatidic acid phosphatase, EC 3.1.3.4
   H2O + 1,2-diisoheptadecanoyl-sn-glycerol 3-phosphate (15-methyl-hexadecanoyl, iso-C17) → 1,2-Diisoheptadecanoyl-sn-glycerol + phosphate  (cytosol)
   MetaNetX MNXR28695

105. isoheptadecanoyl-Diacylglycerol kinase, EC 2.7.1.107
   1,2-Diisoheptadecanoyl-sn-glycerol + ATP → ADP + H+ + 1,2-diisoheptadecanoyl-sn-glycerol 3-phosphate (15-methyl-hexadecanoyl, iso-C17)  (cytosol)
   Genes: CN75_RS07525
   MetaNetX MNXR28710

106. glycerol-3-phosphate cytidylyltransferase, EC 2.7.7.39
   CTP + Glycerol 3-phosphate + H+ → CDPglycerol + Diphosphate  (cytosol)
   MetaNetX MNXR99874

107. Glycerol-3-Phosphate Dehydrogenase (NAD), EC 1.1.1.94
   Glycerol 3-phosphate + NAD+ ⇌ Dihydroxyacetone phosphate + H+ + NADH  (cytosol)
   Genes: CN75_RS12940
   MetaNetX MNXR2438

108. glycerol-3-phosphate dehydrogenase (NADP), EC 1.1.1.94
   Glycerol 3-phosphate + NADP+ → Dihydroxyacetone phosphate + H+ + NADPH  (cytosol)
   Genes: CN75_RS12940
   Rhea 11099; KEGG R00844; MetaNetX MNXR99877

109. glycerol 3 phosphate oxidase, EC 1.1.3.21
   Glycerol 3-phosphate + O2 → Dihydroxyacetone phosphate + Hydrogen peroxide  (cytosol)
   Genes: CN75_RS13355
   MetaNetX MNXR14674

110. apolipoprotein N acyl transferase, EC 2.3.1.-
   Acetyl-CoA + H2O + 2,3,4,5-Tetrahydrodipicolinate ⇌ N Acetyl L 2 amino 6 oxopimelate + CoA  (cytosol)
   Genes: 1069625.3.24.peg
   MetaNetX MNXR7835

111. diacylglycerol kinase (n-C12:0), EC 2.7.1.107
   1,2-Diacyl-sn-glycerol (didodecanoyl, n-C12:0) + ATP → ADP + H+ + 1,2-didodecanoyl-sn-glycerol 3-phosphate  (cytosol)
   Genes: CN75_RS07525
   MetaNetX MNXR94179

112. diacylglycerol kinase (n-C14:0), EC 2.7.1.107
   1,2-Diacyl-sn-glycerol (ditetradecanoyl, n-C14:0) + ATP → ADP + H+ + 1,2-ditetradecanoyl-sn-glycerol 3-phosphate  (cytosol)
   Genes: CN75_RS07525
   MetaNetX MNXR94180

113. diacylglycerol kinase (n-C14:1), EC 2.7.1.107
   1,2-Diacyl-sn-glycerol (ditetradec-7-enoyl, n-C14:1) + ATP → ADP + H+ + 1,2-ditetradec-7-enoyl-sn-glycerol 3-phosphate  (cytosol)
   Genes: CN75_RS07525
   MetaNetX MNXR94181

114. diacylglycerol kinase (n-C16:0), EC 2.7.1.107
   1,2-Diacyl-sn-glycerol (dihexadecanoyl, n-C16:0) + ATP → ADP + H+ + 1,2-dihexadecanoyl-sn-glycerol 3-phosphate  (cytosol)
   Genes: CN75_RS07525
   MetaNetX MNXR82117

115. diacylglycerol kinase (n-C16:1), EC 2.7.1.107
   1,2-Diacyl-sn-glycerol (dihexadec-9-enoyl, n-C16:1) + ATP → ADP + H+ + 1,2-dihexadec-9-enoyl-sn-glycerol 3-phosphate  (cytosol)
   Genes: CN75_RS07525
   MetaNetX MNXR94182

116. diacylglycerol kinase (n-C18:1), EC 2.7.1.107
   1,2-Diacyl-sn-glycerol (dioctadec-11-enoyl, n-C18:1) + ATP → ADP + H+ + 1,2-dioctadec-11-enoyl-sn-glycerol 3-phosphate  (cytosol)
   Genes: CN75_RS07525
   MetaNetX MNXR94184

117. Glycerophosphodiester Phosphodiesterase (Glycerophosphocholine), EC 3.1.4.2, 3.1.4.46
   sn-Glycero-3-phosphocholine + H2O → Choline + Glycerol 3-phosphate + H+  (cytosol)
   Genes: CN75_RS07650
   Rhea 16064; KEGG R01030; MetaNetX MNXR100410

118. Glycerophosphodiester phosphodiesterase (Glycerophosphoethanolamine), EC 3.1.4.46
   sn-Glycero-3-phosphoethanolamine + H2O → Ethanolamine + Glycerol 3-phosphate + H+  (cytosol)
   Genes: CN75_RS07650
   MetaNetX MNXR2803

119. Glycerophosphodiester phosphodiesterase (Glycerophosphoglycerol), EC 3.1.4.46
   Glycerophosphoglycerol + H2O → Glycerol 3-phosphate + Glycerol + H+  (cytosol)
   Genes: CN75_RS07650
   MetaNetX MNXR69183

120. anteisopentadecanoyl-Diacylglycerol kinase, EC 2.7.1.107
   1,2-Dianteisopentadecanoyl-sn-glycerol + ATP → ADP + H+ + 1,2-dianteisopentadecanoyl-sn-glycerol 3-phosphate (12-methyl-tetradecanoyl, anteiso-C15)  (cytosol)
   Genes: CN75_RS07525
   MetaNetX MNXR28714

121. isohexadecanoyl-Diacylglycerol kinase, EC 2.7.1.107
   1,2-Diisohexadecanoyl-sn-glycerol + ATP → ADP + H+ + 1,2-diisohexadecanoyl-sn-glycerol 3-phosphate (14-methyl-pentadecanoyl, iso-C16)  (cytosol)
   Genes: CN75_RS07525
   MetaNetX MNXR28715

122. isopentadecanoyl-Diacylglycerol kinase, EC 2.7.1.107
   1,2-Diisopentadecanoyl-sn-glycerol + ATP → ADP + H+ + 1,2-diisopentadecanoyl-sn-glycerol 3-phosphate (13-methyl-tetradecanoyl, iso-C15)  (cytosol)
   Genes: CN75_RS07525
   MetaNetX MNXR28713

123. isotetradecanoyl-Diacylglycerol kinase, EC 2.7.1.107
   1,2-Diisotetradecanoyl-sn-glycerol + ATP → ADP + H+ + 1,2-diisotetradecanoyl-sn-glycerol 3-phosphate (12-methyl-tridecanoyl, iso-C14)  (cytosol)
   Genes: CN75_RS07525
   MetaNetX MNXR28712